One subsystem of Path2Models BMID000000140412, a genome-scale metabolic model of Escherichia coli O7:K1 (strain IAI39 / ExPEC): 4 reactions and 9 genes.
The model assigns no subsystems; reactions are grouped by the KEGG pathway of their KEGG reaction, so a group may be only a fragment of its pathway. Arrows are two-way because the pipeline did not curate directions.

1. chorismate hydroxymutase, EC 5.4.4.2, 5.4.99.6
   chorismate(2-) <=> isochorismate(2-)  (intracellular)
   Genes: ECIAI39_0570 or ECIAI39_2413 or ECIAI39_1080 or MetaCyc_GJ8I_586_MONOMER or MetaCyc_GJ8I_2488_MONOMER

2. isochorismate pyruvate-lyase (salicylate-forming), EC 4.2.99.21
   pyruvate + salicylate <=> isochorismate(2-)  (intracellular)
   Genes: ECIAI39_1080

3. Isochorismate pyruvate-hydrolase, EC 3.3.2.1
   H2O + isochorismate(2-) <=> 2,3-dihydroxy-2,3-dihydrobenzoate + pyruvate  (intracellular)
   Genes: ECIAI39_0572 or MetaCyc_GJ8I_588_MONOMER

4. 2,3-dihydro-2,3-dihydroxybenzoate:NAD+ oxidoreductase, EC 1.3.1.28
   H(+) + NADH(2-) + 2,3-dihydroxybenzoate <=> 2,3-dihydroxy-2,3-dihydrobenzoate + NAD(+)  (intracellular)
   Genes: ECIAI39_0573 or MetaCyc_GJ8I_589_MONOMER

Genes: ECIAI39_0570, ECIAI39_2413, ECIAI39_1080, MetaCyc_GJ8I_586_MONOMER, MetaCyc_GJ8I_2488_MONOMER, ECIAI39_0573, MetaCyc_GJ8I_589_MONOMER, ECIAI39_0572, MetaCyc_GJ8I_588_MONOMER

Subsystem: Biosynthesis of siderophore group nonribosomal peptides